AGORA2 Escherichia coli MP021017 3: Pyrimidine synthesis
Organism: Escherichia coli MP021017 3
23 reactions and 21 genes.

1. Carbamoyl-Phosphate Synthase (Glutamine-Hydrolysing) (CBPS), EC 6.3.5.5
   2 ATP + L-glutamine + H2O + Bicarbonate => 2 ADP + Carbamoyl phosphate + L-glutamate + 2 H+ + phosphate  (cytosol)
   Genes: 1116059.3.270_4.peg or 1116059.3.271_1.peg

2. aspartate carbamoyltransferase (ASPCT), EC 2.1.3.2
   L-aspartate + Carbamoyl phosphate => N-Carbamoyl-L-aspartate + H+ + phosphate  (cytosol)
   Genes: 1116059.3.4979_5.peg

3. Dihydroorotase (DHORTS), EC 3.5.2.3
   (S)-dihydroorotate + H2O <=> N-Carbamoyl-L-aspartate + H+  (cytosol)
   Genes: 1116059.3.1299_6.peg

4. CTP Synthase (Glutamine) (CTPS2), EC 6.3.4.2
   ATP + L-glutamine + H2O + UTP => ADP + CTP + L-glutamate + 2 H+ + phosphate  (cytosol)
   Genes: 1116059.3.3339_19.peg

5. dihydoorotic acid dehydrogenase (quinone8) (DHORD2), EC 1.3.5.2
   (S)-dihydroorotate + Ubiquinone-8 => Orotate + Ubiquinol-8  (cytosol)
   Genes: 1116059.3.1163_12.peg

6. Orotidine-5-phosphate pyrophosphate phosphoribosyltransferase (OROTPT), EC 2.4.2.10
   Orotate + 5-Phospho-alpha-D-ribose 1-diphosphate => Orotidine 5-phosphate + Diphosphate  (cytosol)
   Genes: 1116059.3.4295_13.peg

7. Orotidine-5-Phosphate Decarboxylase (OMPDC), EC 4.1.1.23
   H+ + Orotidine 5-phosphate => CO2 + UMP  (cytosol)
   Genes: 1116059.3.1545_14.peg

8. dihydroorotic acid (menaquinone-8) (DHORD5), EC 1.3.5.2
   (S)-dihydroorotate + Menaquinone 8 => Menaquinol 8 + Orotate  (cytosol)
   Genes: 1116059.3.1163_12.peg

9. Uridine Kinase (ATP:Uridine) (URIK1), EC 2.7.1.213, 2.7.1.48
   ATP + Uridine => ADP + H+ + UMP  (cytosol)
   Genes: ECMP0210173_RS12595 or WP_001295424.1 or (ECMP0210173_RS17020 or WP_001689995.1)

10. cytidine kinase (dCTP:Cytidine) (URIK10), EC 2.7.1.48
   Cytidine + dCTP => CMP + dCDP + H+  (cytosol)
   Genes: ECMP0210173_RS12595 or (ECMP0210173_RS17020 or WP_001689995.1)

11. cytidine kinase (dUTP:Cytidine) (URIK11), EC 2.7.1.48
   Cytidine + dUTP => CMP + dUDP + H+  (cytosol)
   Genes: ECMP0210173_RS12595 or (WP_001689995.1 or ECMP0210173_RS17020)

12. cytidine kinase (dATP:Cytidine) (URIK12), EC 2.7.1.48
   Cytidine + dATP => CMP + dADP + H+  (cytosol)
   Genes: ECMP0210173_RS12595 or (ECMP0210173_RS17020 or WP_001689995.1)

13. cytidine kinase (dGTP:Cytidine) (URIK13), EC 2.7.1.48
   Cytidine + dGTP => CMP + dGDP + H+  (cytosol)
   Genes: ECMP0210173_RS12595 or (ECMP0210173_RS17020 or WP_001689995.1)

14. cytidine kinase (dTTP:Cytidine) (URIK14), EC 2.7.1.48
   Cytidine + dTTP => CMP + dTDP + H+  (cytosol)
   Genes: ECMP0210173_RS12595 or (ECMP0210173_RS17020 or WP_001689995.1)

15. uridine kinase (GTP:Uridine) (URIK2), EC 2.7.1.48
   GTP + Uridine => GDP + H+ + UMP  (cytosol)
   Genes: ECMP0210173_RS12595 or WP_001295424.1 or (ECMP0210173_RS17020 or WP_001689995.1)

16. uridine kinase (ITP:Uridine) (URIK3), EC 2.7.1.48
   ITP(3-) + Uridine => H+ + IDP(3-) + UMP  (cytosol)
   Genes: ECMP0210173_RS12595 or WP_001295424.1 or (WP_001689995.1 or ECMP0210173_RS17020)

17. uridine kinase (UTP:Uridine) (URIK4), EC 2.7.1.48
   Uridine + UTP => H+ + UDP + UMP  (cytosol)
   Genes: ECMP0210173_RS12595 or (ECMP0210173_RS17020 or WP_001689995.1)

18. uridine kinase (dCTP:Uridine) (URIK5), EC 2.7.1.48
   dCTP + Uridine => dCDP + H+ + UMP  (cytosol)
   Genes: ECMP0210173_RS12595 or (ECMP0210173_RS17020 or WP_001689995.1)

19. uridine kinase (dUTP:Uridine) (URIK6), EC 2.7.1.48
   dUTP + Uridine => dUDP + H+ + UMP  (cytosol)
   Genes: ECMP0210173_RS12595 or (ECMP0210173_RS17020 or WP_001689995.1)

20. uridine kinase (dATP:Uridine) (URIK7), EC 2.7.1.48
   dATP + Uridine => dADP + H+ + UMP  (cytosol)
   Genes: ECMP0210173_RS12595 or (WP_001689995.1 or ECMP0210173_RS17020)

21. uridine kinase (dGTP:Uridine) (URIK8), EC 2.7.1.48
   dGTP + Uridine => dGDP + H+ + UMP  (cytosol)
   Genes: ECMP0210173_RS12595 or (ECMP0210173_RS17020 or WP_001689995.1)

22. uridine kinase (dTTP:Uridine) (URIK9), EC 2.7.1.48
   dTTP + Uridine => dTDP + H+ + UMP  (cytosol)
   Genes: ECMP0210173_RS12595 or (ECMP0210173_RS17020 or WP_001689995.1)

23. yUMP synthetase (YUMPS), EC 4.2.1.70
   alpha-D-Ribose 5-phosphate + uracil <=> H2O + Pseudouridine 5-phosphate  (cytosol)
   Genes: (ECMP0210173_RS13905 and ECMP0210173_RS19085) or (ECMP0210173_RS13220 and ECMP0210173_RS06720 and ECMP0210173_RS01620 and (WP_001685346.1 or ECMP0210173_RS15715) and ECMP0210173_RS06980 and ECMP0210173_RS07770)